Histidine metabolism - Alteromonas macleodii ATCC 27126
KEGG pathway amac00340
Organism: Alteromonas macleodii ATCC 27126 (Prokaryotes > Bacteria > other Gammaproteobacteria > Alteromonas)
The steps and any description are KEGG's general ones. This genome's genes are matched to them by orthology.
Class: Metabolism > Amino acid metabolism

Histidine biosynthesis, PRPP => histidine (module M00026, complete in this genome):
1. 5-Phospho-alpha-D-ribose 1-diphosphate <=> 1-(5-Phospho-D-ribosyl)-ATP. 1-(5-Phospho-D-ribosyl)-ATP + Diphosphate <=> ATP + 5-Phospho-alpha-D-ribose 1-diphosphate (R01071, EC 2.4.2.17). Catalysed by ATP phosphoribosyltransferase: hisG (MASE_12095).
2. 1-(5-Phospho-D-ribosyl)-ATP => Phosphoribosyl-AMP. 1-(5-Phospho-D-ribosyl)-ATP + H2O <=> Phosphoribosyl-AMP + Diphosphate (R04035, EC 3.6.1.31). Catalysed by phosphoribosyl-AMP cyclohydrolase / phosphoribosyl-ATP pyrophosphohydrolase: MASE_12130.
3. Phosphoribosyl-AMP => 5-(5-Phospho-D-ribosylaminoformimino)-1-(5-phosphoribosyl)-imidazole-4-carboxamide. Phosphoribosyl-AMP + H2O <=> 5-(5-Phospho-D-ribosylaminoformimino)-1-(5-phosphoribosyl)-imidazole-4-carboxamide (R04037, EC 3.5.4.19). Catalysed by phosphoribosyl-AMP cyclohydrolase / phosphoribosyl-ATP pyrophosphohydrolase: MASE_12130.
4. 5-(5-Phospho-D-ribosylaminoformimino)-1-(5-phosphoribosyl)-imidazole-4-carboxamide <=> N-(5'-Phospho-D-1'-ribulosylformimino)-5-amino-1-(5''-phospho-D-ribosyl)-4-imidazolecarboxamide (R04640, EC 5.3.1.16). Catalysed by phosphoribosylformimino-5-aminoimidazole carboxamide ribotide isomerase: MASE_12120.
5. N-(5'-Phospho-D-1'-ribulosylformimino)-5-amino-1-(5''-phospho-D-ribosyl)-4-imidazolecarboxamide => D-erythro-1-(Imidazol-4-yl)glycerol 3-phosphate. N-(5'-Phospho-D-1'-ribulosylformimino)-5-amino-1-(5''-phospho-D-ribosyl)-4-imidazolecarboxamide + L-Glutamine <=> D-erythro-1-(Imidazol-4-yl)glycerol 3-phosphate + 1-(5'-Phosphoribosyl)-5-amino-4-imidazolecarboxamide + L-Glutamate (R04558, EC 4.3.2.10). Catalysed by imidazole glycerol-phosphate synthase subunit HisF: MASE_12125; imidazole glycerol-phosphate synthase subunit HisH: MASE_12115.
6. D-erythro-1-(Imidazol-4-yl)glycerol 3-phosphate => 3-(Imidazol-4-yl)-2-oxopropyl phosphate. D-erythro-1-(Imidazol-4-yl)glycerol 3-phosphate <=> 3-(Imidazol-4-yl)-2-oxopropyl phosphate + H2O (R03457, EC 4.2.1.19). Catalysed by imidazoleglycerol-phosphate dehydratase / histidinol-phosphatase: MASE_12110.
7. 3-(Imidazol-4-yl)-2-oxopropyl phosphate <=> L-Histidinol phosphate. L-Histidinol phosphate + 2-Oxoglutarate <=> 3-(Imidazol-4-yl)-2-oxopropyl phosphate + L-Glutamate (R03243, EC 2.6.1.9). Catalysed by histidinol-phosphate aminotransferase: MASE_09320, MASE_10860, MASE_12105, MASE_15735.
8. L-Histidinol phosphate => L-Histidinol. L-Histidinol phosphate + H2O <=> L-Histidinol + Orthophosphate (R03013, EC 3.1.3.15). Catalysed by imidazoleglycerol-phosphate dehydratase / histidinol-phosphatase: MASE_12110.
9. L-Histidinol => L-Histidinal. L-Histidinol + NAD+ <=> L-Histidinal + NADH + H+ (R03012, EC 1.1.1.23). Catalysed by histidinol dehydrogenase: MASE_12100.
10. L-Histidinal => L-Histidine. L-Histidinal + H2O + NAD+ <=> L-Histidine + NADH + H+ (R01163, EC 1.1.1.23). Catalysed by histidinol dehydrogenase: MASE_12100.

Histidine degradation, histidine => N-formiminoglutamate => glutamate (module M00045, complete in this genome):
1. L-Histidine => Urocanate. L-Histidine <=> Urocanate + Ammonia (R01168, EC 4.3.1.3). Catalysed by histidine ammonia-lyase: MASE_03855, MASE_19475.
2. Urocanate => 4-Imidazolone-5-propanoate. 4-Imidazolone-5-propanoate <=> Urocanate + H2O (R02914, EC 4.2.1.49). Catalysed by urocanate hydratase: MASE_03850.
3. 4-Imidazolone-5-propanoate => N-Formimino-L-glutamate. 4-Imidazolone-5-propanoate + H2O <=> N-Formimino-L-glutamate (R02288, EC 3.5.2.7). Catalysed by imidazolonepropionase: MASE_03840, MASE_19455.
4. N-Formimino-L-glutamate => N-Formyl-L-glutamate. Reaction R02286. No gene is listed for this step.
5. N-Formyl-L-glutamate => L-Glutamate. Reaction R00525. No gene is listed for this step.
  Alternative to steps 4-5: N-Formimino-L-glutamate => L-Glutamate. N-Formimino-L-glutamate + H2O <=> L-Glutamate + Formamide (R02285, EC 3.5.3.8). Catalysed by formiminoglutamase: MASE_03835, MASE_19450.

Further reactions:
  L-Glutamate + L-Cysteine => gamma-L-Glutamyl-L-cysteine. ATP + L-Glutamate + L-Cysteine <=> ADP + Orthophosphate + gamma-L-Glutamyl-L-cysteine (R00894, EC 6.3.2.2). Catalysed by glutamate---cysteine ligase: MASE_05490.
  Imidazole-4-acetaldehyde => Imidazole-4-acetate. Imidazole-4-acetaldehyde + NAD+ + H2O <=> Imidazole-4-acetate + NADH + H+ (R04065, EC 1.2.1.3). Catalysed by aldehyde dehydrogenase (NAD+): MASE_02125.
  N-Formyl-L-aspartate => L-Aspartate. N-Formyl-L-aspartate + H2O <=> Formate + L-Aspartate (R00526, EC 3.5.1.15). Catalysed by aspartoacylase: MASE_14085.

Modules complete in this genome:
  Histidine biosynthesis, PRPP => histidine (M00026)
  Histidine degradation, histidine => N-formiminoglutamate => glutamate (M00045)
